AGORA2 Escherichia coli KTE90: genome-scale metabolic model of Escherichia coli KTE90 (version 2.01)
AGORA2 reconstructs the metabolism of human-associated microbes: drafts from KBase/ModelSEED refined with the DEMETER pipeline (Heinken et al. 2023, PMID 36658342).

The model has 3621 reactions, 3131 metabolites and 1398 genes. Metabolites by compartment: cytosol 2001, extracellular space 565, periplasm 565.

Subsystems (reactions, genes):
- Transport, periplasmatic: 1163, 0
- Exchange/demand reaction: 585, 112
- Glycerophospholipid metabolism: 205, 78
- Drug metabolism: 185, 4
- Fatty acid synthesis: 133, 14
- Nucleotide interconversion: 87, 74
- Arginine and proline metabolism: 44, 68
- Cell wall biosynthesis: 39, 39
- Reactions with no subsystem: 39, 18
- Glycolysis/gluconeogenesis: 38, 72
- Xenobiotics metabolism: 35, 41
- Phenylalanine metabolism: 34, 40
- Pyruvate metabolism: 34, 71
- Valine, leucine, and isoleucine metabolism: 32, 36
- Pentose and glucuronate interconversions: 32, 48
- Fructose and mannose metabolism: 32, 51
- Pentose phosphate pathway: 31, 43
- Lipopolysaccharide biosynthesis: 31, 31
- Methionine and cysteine metabolism: 29, 39
- Folate metabolism: 29, 32
- Ubiquinone and other terpenoid-quinone biosynthesis: 28, 17
- Starch and sucrose metabolism: 27, 35
- Citric acid cycle: 26, 38
- Flavonoid, isoflavonoid, and polyphenol metabolism: 23, 21
- Pyrimidine synthesis: 23, 21
- Glycine, serine, alanine, and threonine metabolism: 22, 39
- Fatty acid oxidation: 21, 21
- Vitamin B12 metabolism: 21, 14
- Glyoxylate and dicarboxylate metabolism: 20, 42
- Lysine metabolism: 20, 22
- Terpenoid backbone biosynthesis: 20, 16
- Biotin metabolism: 19, 12
- NAD metabolism: 19, 26
- Tyrosine metabolism: 18, 31
- Tryptophan metabolism: 18, 27
- Peptide metabolism: 18, 10
- Propanoate metabolism: 17, 34
- Purine catabolism: 17, 24
- Aminosugar metabolism: 17, 31
- Galactose metabolism: 17, 21
- Pyrimidine catabolism: 16, 18
- Miscellaneous: 16, 33
- Histidine metabolism: 16, 19
- Vitamin B6 metabolism: 15, 18
- Vitamin B2 metabolism: 15, 19
- Thiamine metabolism: 15, 22
- CoA synthesis: 13, 11
- Glutamate metabolism: 13, 24
- Sulfur metabolism: 13, 22
- Purine synthesis: 13, 14
- Alanine and aspartate metabolism: 12, 17
- Glutathione metabolism: 11, 25
- Sphingolipid metabolism: 10, 6
- Butanoate metabolism: 9, 8
- Urea cycle: 9, 20
- Heme synthesis: 9, 10
- Inositol phosphate metabolism: 9, 9
- Ascorbate and aldarate metabolism: 8, 15
- Beta-alanine metabolism: 8, 19
- Nucleotide sugar metabolism: 7, 19
- Nitrogen metabolism: 7, 6
- Aminobenzoate degradation: 6, 8
- Bile acid metabolism: 6, 2
- Plant polysaccharide degradation: 6, 8
- N-glycan degradation: 6, 6
- Others: 6, 8
- Vitamin A metabolism: 6, 13
- Methane metabolism: 5, 6
- O-glycan degradation: 5, 3
- Unassigned: 5, 9
- Nucleotide salvage pathway: 4, 6
- Phenylpropanoid biosynthesis: 4, 2
- Cholesterol metabolism: 4, 4
- Squalene and cholesterol synthesis: 4, 7
- Geraniol degradation: 4, 9
- Zeatin biosynthesis: 3, 4
- Fluorobenzoate degradation: 3, 1
- Benzoate degradation: 3, 2
- Tetrahydrobiopterin metabolism: 3, 2
- Fatty acid biosynthesis: 3, 2
- ROS detoxification: 3, 9
- Toluene degradation: 2, 3
- Oxidative phosphorylation: 2, 5
- Steroid metabolism: 2, 4
- Biosynthesis of siderophore group nonribosomal peptides: 2, 2
- Primary amine metabolism: 2, 2
- Diterpenoid biosynthesis: 2, 1
- tRNA Charging: 2, 3
- Bile acid synthesis: 2, 12
- Taurine and hypotaurine metabolism: 2, 7
- Histone phosphorylation: 2, 5
- Limonene and pinene degradation: 2, 3
- Naphthalene degradation: 2, 2
- CoA catabolism: 2, 3
- Carbon fixation pathways in prokaryotes: 1, 4
- Glycine, serine and threonine metabolism: 1, 1
- Transport, extracellular: 1, 0
- C5-branched dibasic acid metabolism: 1, 2
- Nicotine degradation: 1, 1
- Heparan sulfate degradation: 1, 1
- Glycosphingolipid metabolism: 1, 1
- Arachidonic acid metabolism: 1, 2
- D-Arginine and D-ornithine metabolism: 1, 2
- Cyanoamino acid metabolism: 1, 3
- Lipoate metabolism: 1, 2
- Carbon fixation in photosynthetic organisms: 1, 1
- Isoquinoline alkaloid biosynthesis: 1, 1
- Selenoamino acid metabolism: 1, 3